# Cyanoamino acid metabolism - Staphylococcus aureus MS4
KEGG pathway sams00460
Organism: Staphylococcus aureus MS4 (Prokaryotes > Bacteria > Bacilli > Staphylococcus)
The steps and any description are KEGG's general ones. This genome's genes are matched to them by orthology.
Class: Metabolism > Metabolism of other amino acids

## Reactions
L-Asparagine => L-Aspartate. L-Asparagine + H2O <=> L-Aspartate + Ammonia (R00485, EC 3.5.1.1). Catalysed by L-asparaginase: NI36_07320.
3-Cyano-L-alanine => gamma-Glutamyl-beta-cyanoalanine. 3-Cyano-L-alanine + L-Glutamate <=> gamma-Glutamyl-beta-cyanoalanine + H2O (R03970, EC 2.3.2.2). Catalysed by gamma-glutamyltranspeptidase / glutathione hydrolase: NI36_00925.
3-Aminopropiononitrile => gamma-Glutamyl-beta-aminopropiononitrile. 3-Aminopropiononitrile + L-Glutamate <=> gamma-Glutamyl-beta-aminopropiononitrile + H2O (R03971, EC 2.3.2.2). Catalysed by gamma-glutamyltranspeptidase / glutathione hydrolase: NI36_00925.
Glycine <=> L-Serine. 5,10-Methylenetetrahydrofolate + Glycine + H2O <=> Tetrahydrofolate + L-Serine (R00945, EC 2.1.2.1). Catalysed by glycine hydroxymethyltransferase: NI36_10370.
